One subsystem of iAF1260 (opencobra/m_model_collection), a genome-scale metabolic model of Escherichia coli str. K-12 substr. MG1655: 12 reactions and 22 genes.
The model file names no subsystems; reactions are grouped by the subsystem or pathway that their identifiers have in BiGG, VMH, KEGG or MetaCyc, so a group may be only a fragment of its pathway.

1. alanyl aminopeptidase (cys-gly), EC 3.4.11.1, 3.4.11.2, 3.4.11.23
   H2O + Cys-Gly → Glycine + L-Cysteine  (cytosol)
   Genes: pepD or pepN or pepB or pepA

2. Cysteine Desulfhydrase, EC 4.4.1.1, 4.4.1.28, 4.4.1.8
   H2O + L-Cysteine → Pyruvate + Hydrogen sulfide + Ammonium  (cytosol)
   Genes: tnaA or metC

3. cysteine synthase, EC 2.5.1.47, 2.5.1.65
   Hydrogen sulfide + O-Acetyl-L-serine → Acetate + H+ + L-Cysteine  (cytosol)
   Genes: cysK or cysM

4. D-cysteine desulfhydrase, EC 4.4.1.15
   H2O + D-Cysteine → Pyruvate + Hydrogen sulfide + Ammonium  (cytosol)
   Genes: dcyD

5. L-cysteine sulfinic acid desulfurase, EC 4.1.1.12, 4.4.1.1
   3-Sulfino-L-alanine + 2 H+ → sulfur dioxide + L-Alanine  (cytosol)
   Genes: csdA

6. 3-mercaptopyruvate sulfurtransferase, EC 2.8.1.2
   Mercaptopyruvate + Hydrogen cyanide → Pyruvate + Thiocyanate + H+  (cytosol)
   Genes: sseA

7. Sulfate adenyltransferase, EC 2.7.7.4
   H2O + Sulfate + ATP + GTP → Diphosphate + Phosphate + GDP + Adenosine 5'-phosphosulfate  (cytosol)
   Genes: cysN and cysD

8. adenylyl-sulfate kinase, EC 2.7.1.25
   ATP + Adenosine 5'-phosphosulfate → 3'-Phosphoadenylyl sulfate + H+ + ADP  (cytosol)
   Genes: cysC

9. phosphoadenylyl-sulfate reductase (thioredoxin), EC 1.8.4.8
   3'-Phosphoadenylyl sulfate + Reduced thioredoxin → Sulfite + 2 H+ + Oxidized thioredoxin + Adenosine 3',5'-bisphosphate  (cytosol)
   Genes: (cysH and trxC) or (trxA and cysH)

10. 3',5'-bisphosphate nucleotidase, EC 3.1.3.7, 3.1.3.97
   H2O + Adenosine 3',5'-bisphosphate → Phosphate + AMP  (cytosol)

11. phosphoadenylyl-sulfate reductase (glutaredoxin), EC 1.8.4.8
   3'-Phosphoadenylyl sulfate + glutaredoxin (reduced) → Sulfite + 2 H+ + Adenosine 3',5'-bisphosphate + glutaredoxin (oxidized)  (cytosol)
   Genes: (cysH and grxC) or (cysH and grxA) or (cysH and grxD) or (cysH and grxB)

12. serine O-acetyltransferase, EC 2.3.1.30
   Acetyl-CoA + L-Serine ⇌ O-Acetyl-L-serine + CoA  (cytosol)
   Genes: cysE

Genes: cysC, pepD, pepN, pepB, pepA, dcyD, tnaA, metC, cysK, cysM, csdA, sseA, cysH, trxC, trxA, grxC, grxA, grxD, grxB, cysN, cysD, cysE

Subsystem: Cysteine Metabolism